Model Exported from COBRA Toolbox (hongzhonglu/yeast_GEM_multi_omics_analysis): genome-scale metabolic model of Saccharomyces cerevisiae S288C
File BY4741_Unstressed_1784042189_BY2.xml in the GitHub repository hongzhonglu/yeast_GEM_multi_omics_analysis.

The model has 2668 reactions, 2264 metabolites and 771 genes. Metabolites by compartment: cytoplasm 2264.

Subsystems (reactions, genes):
- Exchange reaction: 273, 0
- Transport [c, e]: 208, 85
- SLIME reaction: 188, 0
- Sphingoglycolipid metabolism: 160, 3
- Glycerophospholipid metabolism: 154, 23
- Glycerolipid metabolism: 114, 21
- Transport [c, m]: 105, 23
- Transport [erm, lp]: 78, 0
- Transport [c, erm]: 72, 3
- Purine metabolism: 60, 38
- Transport [ce, erm]: 60, 2
- Transport [c, n]: 49, 0
- Transport [c, v]: 44, 16
- Pyrimidine metabolism: 41, 26
- Transport [er, g]: 41, 1
- Transport [erm, gm]: 40, 3
- Transport [erm, vm]: 40, 0
- Transport [c, lp]: 34, 0
- Transport [c, ce]: 33, 9
- Glycine, serine and threonine metabolism: 32, 22
- Inositol phosphate metabolism: 30, 9
- Transport [c, p]: 30, 2
- Transport [erm, mm]: 30, 0
- Terpenoid backbone biosynthesis: 28, 10
- Fatty acid biosynthesis: 27, 12
- Transport [c, er]: 27, 3
- Arginine and proline metabolism: 26, 14
- Glycolysis / gluconeogenesis: 26, 42
- Cysteine and methionine metabolism: 25, 29
- tRNA metabolism: 25, 25
- Biosynthesis of unsaturated fatty acids: 24, 6
- Steroid biosynthesis: 22, 16
- Valine, leucine and isoleucine metabolism: 21, 11
- Fatty acid ester pathway: 20, 21
- Phenylalanine, tyrosine and tryptophan biosynthesis: 18, 13
- Tryptophan metabolism: 17, 13
- Citrate cycle (TCA cycle): 17, 23
- Glutathione metabolism: 15, 23
- Sulfur metabolism: 14, 12
- Transport [c, g]: 14, 2
- Transport [c, mm]: 14, 0
- Pentose phosphate pathway: 13, 19
- Sphingolipid metabolism: 13, 5
- Nicotinate and nicotinamide metabolism: 13, 15
- Transport [c, vm]: 13, 0
- Histidine metabolism: 12, 9
- Alanine, aspartate and glutamate metabolism: 12, 13
- Porphyrin and chlorophyll metabolism: 12, 20
- Oxidative phosphorylation: 12, 55
- Riboflavin metabolism: 11, 9
- Alternate carbon metabolism: 11, 4
- Pantothenate and coa biosynthesis: 10, 10
- Folate biosynthesis: 10, 7
- Pyruvate metabolism: 10, 11
- Arginine biosynthesis: 10, 8
- Tyrosine metabolism: 10, 7
- Dipeptidases: 10, 2
- Complex alcohol metabolism: 9, 12
- One carbon pool by folate: 9, 9
- N-glycan biosynthesis: 9, 19
- Growth: 9, 0
- Lysine metabolism: 8, 13
- Thiamine metabolism: 8, 5
- Transport [erm, n]: 8, 0
- Transport [vm, gm]: 8, 0
- Transport [vm, ce]: 8, 0
- Starch and sucrose metabolism: 7, 19
- Glyoxylate and dicarboxylate metabolism: 7, 3
- Amino sugar and nucleotide sugar metabolism: 7, 10
- Vitamin b6 metabolism: 6, 2
- Fructose and mannose metabolism: 6, 7
- Pentose and glucuronate interconversions: 6, 2
- Arachidonic acid metabolism: 6, 1
- Transport [c, gm]: 6, 0
- Methylglyoxal metabolism: 6, 6
- Galactose metabolism: 5, 2
- Transport [erm, er]: 5, 1
- Transport [m, mm]: 5, 3
- Transport [p, m]: 5, 0
- Ubiquinone and other terpenoid-quinone biosynthesis: 4, 2
- Beta-alanine metabolism: 4, 3
- Nitrogen metabolism: 4, 1
- Phenylalanine metabolism: 3, 5
- C5-branched dibasic acid metabolism: 3, 2
- Biotin metabolism: 2, 1
- Butanoate metabolism: 2, 3
- Fatty acid degradation: 2, 1
- Ascorbate and aldarate metabolism: 2, 1
- Lipoic acid metabolism: 2, 1
- Taurine and hypotaurine metabolism: 2, 0
- Glycosylphosphatidylinositol (gpi)-anchor biosynthesis: 1, 1
- Carnitine metabolism: 1, 2
- Propanoate metabolism: 1, 0
- Transport [m, v]: 1, 2
- Cellular response to anaerobic conditions: 1, 1
- Superoxide metabolism: 1, 1
- Insect hormone biosynthesis: 1, 1

Biomass reaction biomass pseudoreaction: 55.3 ATP + 55.3 H2O + lipid + protein + carbohydrate + RNA + DNA + cofactor + ion => 55.3 ADP + biomass + 55.3 H+ + 55.3 phosphate